# Metabolic pathways - Nostocales cyanobacterium HT-58-2 (part 6 of 8)
KEGG pathway ncn01100
Organism: Nostocales cyanobacterium HT-58-2 (Prokaryotes > Bacteria > Cyanobacteriota > unclassified Nostocales)
Derived from the reference map by orthology, which does not show that the pathway is active here.

Further reactions:
* Aminopyrrolnitrin <=> Pyrrolnitrin. Aminopyrrolnitrin + 2 NADPH + 2 Oxygen + 2 H+ <=> Pyrrolnitrin + 2 NADP+ + 2 H2O (R11107, EC 1.14.13.-). Catalysed by aminopyrrolnitrin oxygenase: BZZ01_00210.
* 2,5-Dioxopentanoate <=> 2-Oxoglutarate. 2,5-Dioxopentanoate + NADP+ + H2O <=> 2-Oxoglutarate + NADPH + H+ (R00264, EC 1.2.1.3). Catalysed by aldehyde dehydrogenase (NAD+): BZZ01_17925.
* D-glycero-alpha-D-manno-Heptose 1,7-bisphosphate <=> D-glycero-alpha-D-manno-Heptose 1-phosphate. D-glycero-alpha-D-manno-Heptose 1,7-bisphosphate + H2O <=> D-glycero-alpha-D-manno-Heptose 1-phosphate + Orthophosphate (R09771, EC 3.1.3.83). Catalysed by D-glycero-D-manno-heptose 1,7-bisphosphate phosphatase: BZZ01_29595.
* beta-Carotene <=> Echinenone. beta-Carotene + 2 Reduced acceptor + 2 Oxygen <=> Echinenone + 2 Acceptor + 3 H2O (R05345, EC 1.14.99.63). Catalysed by beta-carotene/zeaxanthin 4-ketolase: BZZ01_29270.
* Echinenone <=> Canthaxanthin. Echinenone + 2 Reduced acceptor + 2 Oxygen <=> Canthaxanthin + 2 Acceptor + 3 H2O (R07563, EC 1.14.99.63). Catalysed by beta-carotene/zeaxanthin 4-ketolase: BZZ01_29270.
* 1,6-Anhydro-N-acetyl-beta-muramate <=> N-Acetylmuramic acid 6-phosphate. ATP + 1,6-Anhydro-N-acetyl-beta-muramate + H2O <=> ADP + N-Acetylmuramic acid 6-phosphate (R12755, EC 2.7.1.170). Catalysed by anhydro-N-acetylmuramic acid kinase: BZZ01_18320.
* Prephenate <=> 3-(4-Hydroxyphenyl)pyruvate. Prephenate + NAD+ <=> 3-(4-Hydroxyphenyl)pyruvate + CO2 + NADH + H+ (R01728, EC 1.3.1.12). Catalysed by chorismate mutase / prephenate dehydrogenase: BZZ01_32315.
* L-Arogenate <=> L-Tyrosine. L-Arogenate + NADP+ <=> L-Tyrosine + CO2 + NADPH + H+ (R00733, EC 1.3.1.78). Catalysed by arogenate dehydrogenase (NADP+): BZZ01_11940.
* Phosphatidate <=> CDP-diacylglycerol. CTP + Phosphatidate <=> Diphosphate + CDP-diacylglycerol (R01799, EC 2.7.7.41). Catalysed by phosphatidate cytidylyltransferase: BZZ01_25065.
* L-Arogenate <=> L-Phenylalanine. L-Arogenate <=> L-Phenylalanine + H2O + CO2 (R00691, EC 4.2.1.51). Catalysed by prephenate dehydratase: BZZ01_24660.
* UDP-glucuronate <=> UDP-D-xylose. UDP-glucuronate <=> UDP-D-xylose + CO2 (R01384, EC 4.1.1.35). Catalysed by UDP-glucuronate decarboxylase: BZZ01_21050.
* gamma-L-Glutamyl-L-cysteine <=> Glutathione. ATP + gamma-L-Glutamyl-L-cysteine + Glycine <=> ADP + Orthophosphate + Glutathione (R00497, EC 6.3.2.3). Catalysed by glutathione synthase: BZZ01_29390.
* 2-Methyl-6-solanyl-1,4-benzoquinol <=> Plastoquinol-9. S-Adenosyl-L-methionine + 2-Methyl-6-solanyl-1,4-benzoquinol <=> S-Adenosyl-L-homocysteine + Plastoquinol-9 (R10709, EC 2.1.1.295). Catalysed by MPBQ/MSBQ methyltransferase: BZZ01_23585.
* GDP-4-dehydro-6-deoxy-D-mannose <=> GDP-L-fucose. GDP-L-fucose + NADP+ <=> GDP-4-dehydro-6-deoxy-D-mannose + NADPH + H+ (R05692, EC 1.1.1.271). Catalysed by GDP-L-fucose synthase: BZZ01_02380.
* UDP-N-acetyl-alpha-D-glucosamine <=> UDP-N-acetyl-D-mannosamine (R00420, EC 5.1.3.14). Catalysed by UDP-N-acetylglucosamine 2-epimerase (non-hydrolysing): BZZ01_22095.
* Hexadecanoic acid <=> Palmitoyl-CoA. ATP + Hexadecanoic acid + CoA <=> AMP + Palmitoyl-CoA + Diphosphate (R01280, EC 6.2.1.3). Catalysed by long-chain-fatty-acid---CoA ligase: BZZ01_16280, BZZ01_30285.
* Ubiquinone + NADH + H+ => Ubiquinol + NAD+. Ubiquinone + NADH + H+ + 4 H+ <=> Ubiquinol + NAD+ + 4 H+ (R11945, EC 7.1.1.2). Catalysed by NAD(P)H-quinone oxidoreductase subunit 1: BZZ01_30575; NAD(P)H-quinone oxidoreductase subunit 2: BZZ01_19030; NAD(P)H-quinone oxidoreductase subunit 3: BZZ01_29490; NAD(P)H-quinone oxidoreductase subunit 4: BZZ01_03085, BZZ01_20680, BZZ01_28895, BZZ01_30760; NAD(P)H-quinone oxidoreductase subunit 4L: BZZ01_30560; NAD(P)H-quinone oxidoreductase subunit 5: BZZ01_03075, BZZ01_20675, BZZ01_28900; NAD(P)H-quinone oxidoreductase subunit 6: BZZ01_30565; NAD(P)H-quinone oxidoreductase subunit H: BZZ01_13890; NAD(P)H-quinone oxidoreductase subunit I: BZZ01_30570; NAD(P)H-quinone oxidoreductase subunit J: BZZ01_29500; NAD(P)H-quinone oxidoreductase subunit K: BZZ01_07750, BZZ01_29495; NAD(P)H-quinone oxidoreductase subunit L: BZZ01_31040; NAD(P)H-quinone oxidoreductase subunit M: BZZ01_02155; NAD(P)H-quinone oxidoreductase subunit N: BZZ01_30355; bidirectional [NiFe] hydrogenase diaphorase subunit: BZZ01_04295; bidirectional [NiFe] hydrogenase diaphorase subunit: BZZ01_04290; bidirectional [NiFe] hydrogenase diaphorase subunit: BZZ01_04285.
* D-Ribose 5-phosphate <=> 5-Phospho-alpha-D-ribose 1-diphosphate. ATP + D-Ribose 5-phosphate <=> AMP + 5-Phospho-alpha-D-ribose 1-diphosphate (R01049, EC 2.7.6.1). Catalysed by ribose-phosphate pyrophosphokinase: BZZ01_06960, BZZ01_13675, BZZ01_23360.
* Plastoquinol + Oxidized plastocyanin => Plastoquinone + Reduced plastocyanin. Plastoquinol + 2 Oxidized plastocyanin + 2 H+ <=> Plastoquinone + 2 Reduced plastocyanin + 4 H+ (R03817, EC 7.1.1.6). Catalysed by cytochrome b6-f complex iron-sulfur subunit: BZZ01_27715.
* Plastoquinone + H2O => Plastoquinol + Oxygen. 2 H2O + 2 Plastoquinone + 4 hn <=> Oxygen + 2 Plastoquinol (R09503, EC 1.10.3.9). Catalysed by photosystem II P680 reaction center D1 protein: BZZ01_12005, BZZ01_14205, BZZ01_14435, BZZ01_24290, BZZ01_28565, BZZ01_29320; photosystem II P680 reaction center D2 protein: BZZ01_02485, BZZ01_02940.
* Reduced plastocyanin + Oxidized ferredoxin => Oxidized plastocyanin + Reduced ferredoxin. Reduced plastocyanin + Oxidized ferredoxin + hn <=> Oxidized plastocyanin + Reduced ferredoxin (R09542, EC 1.97.1.12). Catalysed by photosystem I P700 chlorophyll a apoprotein A1: BZZ01_26115; photosystem I P700 chlorophyll a apoprotein A2: BZZ01_26105, BZZ01_26110; photosystem I iron-sulfur center: BZZ01_06390.
* 2-Oxoadipate <=> Glutaryl-CoA. 2-Oxoadipate + CoA + NAD+ <=> Glutaryl-CoA + CO2 + NADH + H+ (R01933, EC 1.2.1.-). Catalysed by dihydrolipoyl dehydrogenase: BZZ01_08280.
* Malonyl-[acyl-carrier protein] + Hexadecanoyl-[acp] <=> 3-Oxostearoyl-[acp]. Hexadecanoyl-[acp] + Malonyl-[acyl-carrier protein] <=> 3-Oxostearoyl-[acp] + Acyl-carrier protein + CO2 (R07762, EC 2.3.1.179). Catalysed by 3-oxoacyl-[acyl-carrier-protein] synthase II: BZZ01_02955, BZZ01_13245.
* 3-Oxostearoyl-[acp] <=> (3R)-3-Hydroxyoctadecanoyl-[acyl-carrier protein]. 3-Oxostearoyl-[acp] + NADPH + H+ <=> (3R)-3-Hydroxyoctadecanoyl-[acyl-carrier protein] + NADP+ (R07763, EC 1.1.1.100). Catalysed by 3-oxoacyl-[acyl-carrier protein] reductase: BZZ01_09765, BZZ01_21405, BZZ01_32145.
* (3R)-3-Hydroxyoctadecanoyl-[acyl-carrier protein] <=> (2E)-Octadecenoyl-[acp]. (3R)-3-Hydroxyoctadecanoyl-[acyl-carrier protein] <=> (2E)-Octadecenoyl-[acp] + H2O (R07764, EC 2.3.1.-, 4.2.1.-). Catalysed by 3-hydroxyacyl-[acyl-carrier-protein] dehydratase: BZZ01_23645.
* (2E)-Octadecenoyl-[acp] <=> Octadecanoyl-[acyl-carrier protein]. (2E)-Octadecenoyl-[acp] + NADH + H+ <=> Octadecanoyl-[acyl-carrier protein] + NAD+ (R07765, EC 1.3.1.9). Catalysed by enoyl-[acyl-carrier protein] reductase I: BZZ01_06515.
* Octanoic acid <=> [Lipoyl-carrier protein E2]-N6-octanoyl-L-lysine. ATP + Octanoic acid + Lipoyl-carrier protein E2 <=> [Lipoyl-carrier protein E2]-N6-octanoyl-L-lysine + AMP + Diphosphate (R12429, EC 6.3.1.20). Catalysed by lipoate---protein ligase: BZZ01_15685.
* Retinol <=> Retinal. Retinol + NAD+ <=> Retinal + NADH + H+ (R02124, EC 1.1.1.1). Catalysed by S-(hydroxymethyl)glutathione dehydrogenase / alcohol dehydrogenase: BZZ01_01520; alcohol dehydrogenase, propanol-preferring: BZZ01_17010.
* Zeaxanthin <=> Adonixanthin. Zeaxanthin + 2 Reduced acceptor + 2 Oxygen <=> Adonixanthin + 2 Acceptor + 3 H2O (R07571, EC 1.14.99.64). Catalysed by beta-carotene/zeaxanthin 4-ketolase: BZZ01_29270.
* Adonixanthin <=> Astaxanthin. Adonixanthin + 2 Reduced acceptor + 2 Oxygen <=> Astaxanthin + 2 Acceptor + 3 H2O (R07573, EC 1.14.99.64). Catalysed by beta-carotene/zeaxanthin 4-ketolase: BZZ01_29270.
* beta-Carotene <=> Echinenone (R12179). Catalysed by beta-carotene ketolase (CrtO type): BZZ01_12180.
* Echinenone <=> Canthaxanthin (R12180). Catalysed by beta-carotene ketolase (CrtO type): BZZ01_12180.
* CoA <=> Acyl-carrier protein. CoA + Apo-[acyl-carrier protein] <=> Adenosine 3',5'-bisphosphate + Acyl-carrier protein (R01625, EC 2.7.8.-). Catalysed by 4'-phosphopantetheinyl transferase: BZZ01_04095.
* Malonyl-CoA <=> 3-Hydroxyhexadeca-4,6,8,10,12,14-hexaenoyl-[acp]. 8 Malonyl-CoA + 7 NADPH + 7 H+ + Acyl-carrier protein <=> 3-Hydroxyhexadeca-4,6,8,10,12,14-hexaenoyl-[acp] + 8 CoA + 8 CO2 + 6 H2O + 7 NADP+ (R11435). Catalysed by enediyne polyketide synthase: BZZ01_17185.
* Acetoacetyl-CoA <=> (S)-3-Hydroxybutanoyl-CoA. (S)-3-Hydroxybutanoyl-CoA + NADP+ <=> Acetoacetyl-CoA + NADPH + H+ (R01976, EC 1.1.1.157). Catalysed by 3-hydroxybutyryl-CoA dehydrogenase: BZZ01_15480, BZZ01_17425.
* (R)-3-Hydroxybutanoyl-CoA <=> Poly-beta-hydroxybutyrate. n (R)-3-Hydroxybutanoyl-CoA <=> Poly-beta-hydroxybutyrate + n CoA (R04254, EC 2.3.1.304). Catalysed by poly[(R)-3-hydroxyalkanoate] polymerase subunit PhaC: BZZ01_22725; poly[(R)-3-hydroxyalkanoate] polymerase subunit PhaE: BZZ01_22730.
* 3-Oxopropanoate <=> beta-Alanine. beta-Alanine + 2-Oxoglutarate <=> 3-Oxopropanoate + L-Glutamate (R00908, EC 2.6.1.19). Catalysed by 4-aminobutyrate aminotransferase: BZZ01_23255.
* Propanoyl-CoA <=> 2-Methylacetoacetyl-CoA. Propanoyl-CoA + Acetyl-CoA <=> CoA + 2-Methylacetoacetyl-CoA (R00927, EC 2.3.1.16). Catalysed by acetyl-CoA acyltransferase: BZZ01_16290.
* 2,5-Dichloro-4-oxohex-2-enedioate <=> 2,5-Dichloro-carboxymethylenebut-2-en-4-olide. 2,5-Dichloro-carboxymethylenebut-2-en-4-olide + H2O <=> 2,5-Dichloro-4-oxohex-2-enedioate (R06835, EC 3.1.1.45). Catalysed by carboxymethylenebutenolidase: BZZ01_00245, BZZ01_16235, BZZ01_18000.
* Fumarate <=> L-Aspartate. L-Aspartate <=> Fumarate + Ammonia (R00490, EC 4.3.1.1). Catalysed by aspartate ammonia-lyase: aspA (BZZ01_02295).
* L-Glutamate <=> L-Glutamine. L-Glutamine + H2O <=> L-Glutamate + Ammonia (R00256, EC 3.5.1.2, 6.3.5.5). Catalysed by carbamoyl-phosphate synthase large subunit: BZZ01_17305, carB; carbamoyl-phosphate synthase small subunit: BZZ01_23285; phosphoribosylformylglycinamidine synthase subunit PurQ / glutaminase: BZZ01_22635.
* L-Glutamate <=> D-Glutamate (R00260, EC 5.1.1.3). Catalysed by glutamate racemase: BZZ01_30125.
* L-Glutamate <=> (S)-1-Pyrroline-5-carboxylate. (S)-1-Pyrroline-5-carboxylate + NAD+ + 2 H2O <=> L-Glutamate + NADH + H+ (R00707, EC 1.2.1.88). Catalysed by RHH-type transcriptional regulator, proline utilization regulon repressor / proline dehydrogenase / delta 1-pyrroline-5-carboxylate dehydrogenase: BZZ01_08310.
* 2-Oxoglutarate <=> L-Glutamate. L-Glutamate + NAD+ + H2O <=> 2-Oxoglutarate + Ammonia + NADH + H+ (R00243, EC 1.4.1.3). Catalysed by glutamate dehydrogenase (NAD(P)+): BZZ01_31745.
* (4R)-4-Hydroxy-2-oxoglutarate <=> L-erythro-4-Hydroxyglutamate. L-erythro-4-Hydroxyglutamate + 2-Oxoglutarate <=> (4R)-4-Hydroxy-2-oxoglutarate + L-Glutamate (R05052, EC 2.6.1.1). Catalysed by aspartate aminotransferase: BZZ01_11905.
* L-erythro-4-Hydroxyglutamate <=> L-1-Pyrroline-3-hydroxy-5-carboxylate. L-1-Pyrroline-3-hydroxy-5-carboxylate + NAD+ + 2 H2O <=> L-erythro-4-Hydroxyglutamate + NADH + H+ (R04444, EC 1.2.1.88). Catalysed by RHH-type transcriptional regulator, proline utilization regulon repressor / proline dehydrogenase / delta 1-pyrroline-5-carboxylate dehydrogenase: BZZ01_08310.
* L-erythro-4-Hydroxyglutamate <=> L-1-Pyrroline-3-hydroxy-5-carboxylate. L-1-Pyrroline-3-hydroxy-5-carboxylate + NADP+ + 2 H2O <=> L-erythro-4-Hydroxyglutamate + NADPH + H+ (R04445, EC 1.2.1.88). Catalysed by RHH-type transcriptional regulator, proline utilization regulon repressor / proline dehydrogenase / delta 1-pyrroline-5-carboxylate dehydrogenase: BZZ01_08310.
* L-erythro-4-Hydroxyglutamate <=> L-4-Hydroxyglutamate semialdehyde. L-erythro-4-Hydroxyglutamate + NADH + H+ <=> L-4-Hydroxyglutamate semialdehyde + NAD+ + H2O (R05051, EC 1.2.1.88). Catalysed by RHH-type transcriptional regulator, proline utilization regulon repressor / proline dehydrogenase / delta 1-pyrroline-5-carboxylate dehydrogenase: BZZ01_08310.
* Glyoxylate <=> Glycolate. Glycolate + Acceptor <=> Glyoxylate + Reduced acceptor (R00476, EC 1.1.99.14). Catalysed by glycolate dehydrogenase FAD-linked subunit: BZZ01_28815; glycolate dehydrogenase FAD-binding subunit: BZZ01_16440; glycolate dehydrogenase iron-sulfur subunit: BZZ01_16445.
* L-Serine + Glyoxylate <=> Glycine + Hydroxypyruvate. L-Serine + Pyruvate <=> Hydroxypyruvate + L-Alanine (R00585, EC 2.6.1.51). Catalysed by alanine-glyoxylate transaminase / serine-glyoxylate transaminase / serine-pyruvate transaminase: BZZ01_21685.
* Glycine <=> L-Threonine. L-Threonine <=> Glycine + Acetaldehyde (R00751, EC 4.1.2.48). Catalysed by threonine aldolase: BZZ01_24900.
* Acetate <=> Acetyl adenylate. ATP + Acetate <=> Diphosphate + Acetyl adenylate (R00316, EC 6.2.1.1). Catalysed by acetyl-CoA synthetase: BZZ01_21150, BZZ01_30875.
* Acetyl adenylate <=> Acetyl-CoA. Acetyl adenylate + CoA <=> AMP + Acetyl-CoA (R00236, EC 6.2.1.1). Catalysed by acetyl-CoA synthetase: BZZ01_21150, BZZ01_30875.
* Acetaldehyde <=> Acetate. Acetaldehyde + NAD+ + H2O <=> Acetate + NADH + H+ (R00710, EC 1.2.1.3). Catalysed by aldehyde dehydrogenase (NAD+): BZZ01_17925.
* Acetyl phosphate <=> Acetate. Acetyl phosphate + H2O <=> Acetate + Orthophosphate (R00317, EC 3.6.1.7). Catalysed by acylphosphatase: BZZ01_17005.
* L-Cysteate <=> 3-Sulfopyruvate. L-Cysteate + 2-Oxoglutarate <=> 3-Sulfopyruvate + L-Glutamate (R02433, EC 2.6.1.1). Catalysed by aspartate aminotransferase: BZZ01_11905.
* D-Alanine <=> D-Alanyl-D-alanine. ATP + 2 D-Alanine <=> ADP + Orthophosphate + D-Alanyl-D-alanine (R01150, EC 6.3.2.4). Catalysed by D-alanine-D-alanine ligase: BZZ01_07685.
* Pyruvate <=> Mercaptopyruvate. Mercaptopyruvate + Thioredoxin <=> Hydrogen sulfide + Pyruvate + Thioredoxin disulfide (R03105, EC 2.8.1.2). Catalysed by thiosulfate/3-mercaptopyruvate sulfurtransferase: BZZ01_05685, BZZ01_20855.
* 3-Sulfinylpyruvate <=> 3-Sulfino-L-alanine. 3-Sulfino-L-alanine + 2-Oxoglutarate <=> 3-Sulfinylpyruvate + L-Glutamate (R02619, EC 2.6.1.1). Catalysed by aspartate aminotransferase: BZZ01_11905.
* L-Cysteine + [Enzyme]-cysteine <=> [Enzyme]-S-sulfanylcysteine. [Enzyme]-cysteine + L-Cysteine <=> [Enzyme]-S-sulfanylcysteine + L-Alanine (R07460, EC 2.8.1.7). Catalysed by cysteine desulfurase: BZZ01_18365, BZZ01_20265, BZZ01_25850.
* Mercaptopyruvate <=> L-Cysteine. L-Cysteine + 2-Oxoglutarate <=> Mercaptopyruvate + Glutamate (R00896, EC 2.6.1.1). Catalysed by aspartate aminotransferase: BZZ01_11905.
* Phosphoenolpyruvate <=> Pyruvate. Nucleoside triphosphate + Pyruvate <=> NDP + Phosphoenolpyruvate (R02320, EC 2.7.1.40). Catalysed by pyruvate kinase: BZZ01_22320.
* Oxaloacetate <=> L-Aspartate. L-Aspartate + H2O + Oxygen <=> Oxaloacetate + Ammonia + Hydrogen peroxide (R00357, EC 1.4.3.16). Catalysed by L-aspartate oxidase: BZZ01_26540.
* Glyoxylate <=> Glycolate. Glycolate + NAD+ <=> Glyoxylate + NADH + H+ (R00717, EC 1.1.1.26). Catalysed by glyoxylate reductase: BZZ01_23725.
* 2-Oxoglutarate <=> Succinyl-CoA. 2-Oxoglutarate + CoA + NAD+ <=> Succinyl-CoA + CO2 + NADH + H+ (R08549, EC 1.2.1.105). Catalysed by dihydrolipoyl dehydrogenase: BZZ01_08280.
* D-Glutamate <=> D-Glutamine. D-Glutamine + H2O <=> D-Glutamate + Ammonia (R01579, EC 3.5.1.2). Catalysed by phosphoribosylformylglycinamidine synthase subunit PurQ / glutaminase: BZZ01_22635.
* trans,trans-Farnesyl diphosphate <=> Squalene. 2 trans,trans-Farnesyl diphosphate + NADPH + H+ <=> Squalene + 2 Diphosphate + NADP+ (R06223, EC 2.5.1.21). Catalysed by farnesyl-diphosphate farnesyltransferase: BZZ01_05280.
* (S)-3-Hydroxyisobutyrate <=> (S)-Methylmalonate semialdehyde. (S)-3-Hydroxyisobutyrate + NAD+ <=> (S)-Methylmalonate semialdehyde + NADH + H+ (R05066, EC 1.1.1.31). Catalysed by 3-hydroxyisobutyrate dehydrogenase: BZZ01_13900.
* (S)-Methylmalonate semialdehyde <=> Propanoyl-CoA. (S)-Methylmalonate semialdehyde + CoA + NAD+ <=> Propanoyl-CoA + CO2 + NADH + H+ (R00935, EC 1.2.1.27). Catalysed by malonate-semialdehyde dehydrogenase (acetylating) / methylmalonate-semialdehyde dehydrogenase: BZZ01_03145.
* (S)-Methylmalonate semialdehyde <=> Methylmalonate. (S)-Methylmalonate semialdehyde + NAD+ + H2O <=> Methylmalonate + NADH + H+ (R03869, EC 1.2.1.3). Catalysed by aldehyde dehydrogenase (NAD+): BZZ01_17925.
* Phenylpyruvate <=> 2-Hydroxyphenylacetate. Phenylpyruvate + Oxygen <=> 2-Hydroxyphenylacetate + CO2 (R01372, EC 1.13.11.27). Catalysed by 4-hydroxyphenylpyruvate dioxygenase: BZZ01_21130.
* Phenylpyruvate <=> 2-Hydroxy-3-phenylpropenoate (R01378, EC 5.3.2.1). Catalysed by phenylpyruvate tautomerase: BZZ01_27075.
* 2-Phenylacetamide <=> Phenylacetic acid. 2-Phenylacetamide + H2O <=> Phenylacetic acid + Ammonia (R02540, EC 3.5.1.4). Catalysed by amidase: BZZ01_16105, BZZ01_21030.
* Phenylacetic acid <=> Phenylacetaldehyde. Phenylacetaldehyde + NAD+ + H2O <=> Phenylacetic acid + NADH + H+ (R02536, EC 1.2.1.39). Catalysed by phenylacetaldehyde dehydrogenase: BZZ01_08485.
* L-Phenylalanine <=> Phenethylamine. L-Phenylalanine <=> Phenethylamine + CO2 (R00699, EC 4.1.1.28). Catalysed by aromatic-L-amino-acid/L-tryptophan decarboxylase: BZZ01_01425.
* 3-(4-Hydroxyphenyl)pyruvate <=> 2-Hydroxy-3-(4-hydroxyphenyl)propenoate (R03342, EC 5.3.2.1). Catalysed by phenylpyruvate tautomerase: BZZ01_27075.
* (S)-4-Hydroxymandelate <=> 4-Hydroxyphenylglyoxylate. (S)-4-Hydroxymandelate + Oxygen <=> 4-Hydroxyphenylglyoxylate + Hydrogen peroxide (R06633, EC 1.1.3.46). Catalysed by 4-hydroxymandelate oxidase: BZZ01_30295.
* 4-Hydroxyphenylacetaldehyde <=> 4-Hydroxyphenylacetate. 4-Hydroxyphenylacetaldehyde + NAD+ + H2O <=> 4-Hydroxyphenylacetate + NADH + H+ (R02695, EC 1.2.1.39). Catalysed by phenylacetaldehyde dehydrogenase: BZZ01_08485.
* Mandelonitrile <=> Prunasin. Prunasin + H2O <=> Mandelonitrile + D-Glucose (R02558, EC 3.2.1.21). Catalysed by beta-glucosidase: BZZ01_31110; beta-glucosidase: BZZ01_08590.
* Prunasin <=> Amygdalin. Prunasin + D-Glucose <=> Amygdalin + H2O (R02985, EC 3.2.1.21). Catalysed by beta-glucosidase: BZZ01_31110; beta-glucosidase: BZZ01_08590.
* Quercetin <=> Isoquercitrin. Isoquercitrin + H2O <=> Quercetin + beta-D-Glucose (R13065, EC 3.2.1.21). Catalysed by beta-glucosidase: BZZ01_31110; beta-glucosidase: BZZ01_08590.
* Itaconate <=> Itaconyl-CoA. ATP + Itaconate + CoA <=> ADP + Orthophosphate + Itaconyl-CoA (R02404, EC 6.2.1.5). Catalysed by succinyl-CoA synthetase alpha subunit: BZZ01_26070; succinyl-CoA synthetase beta subunit: BZZ01_26075.
* D-Fructose 6-phosphate <=> D-Fructose 1,6-bisphosphate. Diphosphate + D-Fructose 6-phosphate <=> Orthophosphate + D-Fructose 1,6-bisphosphate (R00764, EC 2.7.1.90). Catalysed by ATP-dependent phosphofructokinase / diphosphate-dependent phosphofructokinase: BZZ01_04320, BZZ01_27255.
* D-Ribulose 5-phosphate <=> D-Ribulose. ATP + D-Ribulose <=> ADP + D-Ribulose 5-phosphate (R01526, EC 2.7.1.47). Catalysed by D-ribulokinase: BZZ01_07160.
* GTP <=> Guanosine 3'-diphosphate 5'-triphosphate. ATP + GTP <=> AMP + Guanosine 3'-diphosphate 5'-triphosphate (R00429, EC 2.7.6.5). Catalysed by GTP diphosphokinase / guanosine-3',5'-bis(diphosphate) 3'-diphosphatase: BZZ01_16790, BZZ01_19225.
* Guanosine 3'-diphosphate 5'-triphosphate <=> Guanosine 3',5'-bis(diphosphate). Guanosine 3'-diphosphate 5'-triphosphate + H2O <=> Guanosine 3',5'-bis(diphosphate) + Orthophosphate (R03409, EC 3.6.1.11, 3.6.1.40). Catalysed by exopolyphosphatase / guanosine-5'-triphosphate,3'-diphosphate pyrophosphatase: BZZ01_07780.
* Guanosine 3',5'-bis(diphosphate) <=> GDP. Guanosine 3',5'-bis(diphosphate) + H2O <=> GDP + Diphosphate (R00336, EC 3.1.7.2). Catalysed by GTP diphosphokinase / guanosine-3',5'-bis(diphosphate) 3'-diphosphatase: BZZ01_16790, BZZ01_19225.
* GDP <=> GTP. GTP + Pyruvate <=> GDP + Phosphoenolpyruvate (R00430, EC 2.7.1.40). Catalysed by pyruvate kinase: BZZ01_22320.
* GTP <=> 3',5'-Cyclic GMP. GTP <=> 3',5'-Cyclic GMP + Diphosphate (R00434, EC 4.6.1.1). Catalysed by adenylate cyclase: BZZ01_00610, BZZ01_03430, BZZ01_16640, BZZ01_19100, BZZ01_23670, BZZ01_24115.
* Xanthosine 5'-phosphate <=> Xanthosine. Xanthosine 5'-phosphate + H2O <=> Xanthosine + Orthophosphate (R02719, EC 3.1.3.5). Catalysed by 5'/3'-nucleotidase: BZZ01_17130, BZZ01_20930.
* dGTP <=> dGMP. dGTP + H2O <=> dGMP + Diphosphate (R01855, EC 3.6.1.-). Catalysed by XTP/dITP diphosphohydrolase: BZZ01_05940.
* Deoxyguanosine <=> dGMP. dGMP + H2O <=> Deoxyguanosine + Orthophosphate (R01968, EC 3.1.3.5). Catalysed by 5'/3'-nucleotidase: BZZ01_17130, BZZ01_20930.
* Tetrahydrofolate <=> 10-Formyltetrahydrofolate. 10-Formyltetrahydrofolate + H2O <=> Formate + Tetrahydrofolate (R00944, EC 3.5.1.10). Catalysed by formyltetrahydrofolate deformylase: BZZ01_21565.
* Folinic acid <=> 5,10-Methenyltetrahydrofolate. ATP + Folinic acid + H+ <=> ADP + Orthophosphate + 5,10-Methenyltetrahydrofolate (R02301, EC 6.3.3.2). Catalysed by 5-formyltetrahydrofolate cyclo-ligase: BZZ01_02385.
* Tetrahydrofolate <=> 10-Formyltetrahydrofolate. L-Methionyl-tRNA + 10-Formyltetrahydrofolate <=> Tetrahydrofolate + N-Formylmethionyl-tRNA (R03940, EC 2.1.2.9). Catalysed by methionyl-tRNA formyltransferase: BZZ01_06405.
* Tetrahydrofolate <=> 5,10-Methenyltetrahydrofolate. 5'-Phosphoribosylglycinamide + 5,10-Methenyltetrahydrofolate + H2O <=> 5'-Phosphoribosyl-N-formylglycinamide + Tetrahydrofolate (R04326, EC 2.1.2.2). Catalysed by phosphoribosylglycinamide formyltransferase 1: BZZ01_08940.
* Methanethiol <=> Hydrogen sulfide. Methanethiol + Oxygen + H2O <=> Hydrogen sulfide + Formaldehyde + Hydrogen peroxide (R01851, EC 1.8.3.4). Catalysed by methanethiol oxidase: BZZ01_00145.
* Thiosulfate <=> Sulfite. Thiosulfate + Cyanide ion <=> Sulfite + Thiocyanate (R01931, EC 2.8.1.1). Catalysed by thiosulfate/3-mercaptopyruvate sulfurtransferase: BZZ01_05685, BZZ01_20855.
* Sulfate <=> Adenylyl sulfate. ADP + Sulfate <=> Orthophosphate + Adenylyl sulfate (R00530, EC 2.7.7.5). Catalysed by sulfate adenylyltransferase (ADP) / ATP adenylyltransferase: BZZ01_08005.
* Adenylyl sulfate <=> P1,P4-Bis(5'-adenosyl)tetraphosphate. Adenylyl sulfate + ATP <=> Sulfate + P1,P4-Bis(5'-adenosyl)tetraphosphate (R01618, EC 2.7.7.53). Catalysed by sulfate adenylyltransferase (ADP) / ATP adenylyltransferase: BZZ01_08005.
* Adenosine <=> Adenine. Adenosine + Orthophosphate <=> Adenine + alpha-D-Ribose 1-phosphate (R01561, EC 2.4.2.1). Catalysed by purine-nucleoside/S-methyl-5'-thioadenosine phosphorylase / adenosine deaminase: BZZ01_23410.
* AMP <=> Adenine. AMP + Diphosphate <=> Adenine + 5-Phospho-alpha-D-ribose 1-diphosphate (R00190, EC 2.4.2.7). Catalysed by adenine phosphoribosyltransferase: BZZ01_21810.
* P1,P4-Bis(5'-adenosyl)tetraphosphate <=> ADP. ADP + ATP <=> Orthophosphate + P1,P4-Bis(5'-adenosyl)tetraphosphate (R00126, EC 2.7.7.53). Catalysed by sulfate adenylyltransferase (ADP) / ATP adenylyltransferase: BZZ01_08005.
* ATP <=> 3',5'-Cyclic AMP. ATP <=> 3',5'-Cyclic AMP + Diphosphate (R00089, EC 4.6.1.1). Catalysed by adenylate cyclase: BZZ01_00610, BZZ01_03430, BZZ01_16640, BZZ01_19100, BZZ01_23670, BZZ01_24115.
* dATP <=> dADP. dATP + Pyruvate <=> dADP + Phosphoenolpyruvate (R01138, EC 2.7.1.40). Catalysed by pyruvate kinase: BZZ01_22320.
* dADP <=> dAMP. ATP + dAMP <=> ADP + dADP (R01547, EC 2.7.4.3). Catalysed by adenylate kinase: BZZ01_18765, BZZ01_30460.
* dAMP <=> Deoxyadenosine. dAMP + H2O <=> Deoxyadenosine + Orthophosphate (R02088, EC 3.1.3.5). Catalysed by 5'/3'-nucleotidase: BZZ01_17130, BZZ01_20930.
* Deoxyadenosine <=> Deoxyinosine. Deoxyadenosine + H2O <=> Deoxyinosine + Ammonia (R02556, EC 3.5.4.4). Catalysed by adenosine deaminase: BZZ01_08175.
* Methanesulfonic acid <=> Sulfite. Methanesulfonic acid + Reduced FMN + Oxygen <=> FMN + Sulfite + H2O + Formaldehyde (R10206, EC 1.14.14.34, 1.14.14.5). Catalysed by FMN reductase: BZZ01_01175; alkanesulfonate monooxygenase: BZZ01_01180, BZZ01_32070, BZZ01_32185.
* Cob(I)yrinate a,c diamide <=> Adenosyl cobyrinate a,c diamide. Cob(I)yrinate a,c diamide + ATP <=> Adenosyl cobyrinate a,c diamide + Triphosphate (R05220, EC 2.5.1.17). Catalysed by cob(I)alamin adenosyltransferase: BZZ01_18770; cob(I)alamin adenosyltransferase: BZZ01_00730, BZZ01_18820.
* Phytyl diphosphate <=> Geranylgeranyl diphosphate. Geranylgeranyl diphosphate + 3 H+ + 3 NADPH <=> Phytyl diphosphate + 3 NADP+ (R02063, EC 1.3.1.83). Catalysed by geranylgeranyl diphosphate/geranylgeranyl-bacteriochlorophyllide a reductase: BZZ01_13220.
* 1-(5'-Phosphoribosyl)-5-amino-4-imidazolecarboxamide <=> 5-Amino-4-imidazolecarboxyamide. 1-(5'-Phosphoribosyl)-5-amino-4-imidazolecarboxamide + Diphosphate <=> 5-Amino-4-imidazolecarboxyamide + 5-Phospho-alpha-D-ribose 1-diphosphate (R04378, EC 2.4.2.7). Catalysed by adenine phosphoribosyltransferase: BZZ01_21810.
* Dimethylallyl diphosphate <=> tRNA containing 6-isopentenyladenosine. Dimethylallyl diphosphate + tRNA adenine <=> Diphosphate + tRNA containing 6-isopentenyladenosine (R01122, EC 2.5.1.75). Catalysed by tRNA dimethylallyltransferase: BZZ01_28780.
* 3-Methyl-2-oxobutanoic acid <=> L-Valine. L-Valine + Pyruvate <=> 3-Methyl-2-oxobutanoic acid + L-Alanine (R01215, EC 2.6.1.66). Catalysed by valine--pyruvate aminotransferase: BZZ01_01525.
* D-Fructose <=> D-Fructose 6-phosphate. ATP + D-Fructose <=> ADP + D-Fructose 6-phosphate (R00760, EC 2.7.1.4). Catalysed by fructokinase: BZZ01_00965.
* D-Fructose 1-phosphate <=> Glycerone phosphate. D-Fructose 1-phosphate <=> Glycerone phosphate + D-Glyceraldehyde (R02568, EC 4.1.2.13). Catalysed by fructose-bisphosphate aldolase, class II: BZZ01_18465; fructose-bisphosphate aldolase, class I: BZZ01_00545, BZZ01_11915.
* beta-D-Glucose <=> beta-D-Glucose 6-phosphate. ATP + beta-D-Glucose <=> ADP + beta-D-Glucose 6-phosphate (R01600, EC 2.7.1.2). Catalysed by glucokinase: BZZ01_27735; glucokinase: BZZ01_00875, BZZ01_06125.
* beta-D-Glucose <=> beta-D-Glucose 6-phosphate. Polyphosphate + beta-D-Glucose <=> Polyphosphate + beta-D-Glucose 6-phosphate (R02187, EC 2.7.1.63). Catalysed by polyphosphate glucokinase: BZZ01_10095.
* CTP <=> CMP. CTP + H2O <=> CMP + Diphosphate (R00515, EC 3.6.1.-). Catalysed by nucleoside triphosphate pyrophosphatase: BZZ01_24330.
* CMP <=> Cytidine. CMP + H2O <=> Cytidine + Orthophosphate (R00511, EC 3.1.3.5). Catalysed by 5'/3'-nucleotidase: BZZ01_17130, BZZ01_20930.
* Uracil <=> Cytosine. Cytosine + H2O <=> Uracil + Ammonia (R00974, EC 3.5.4.1). Catalysed by cytosine/creatinine deaminase: BZZ01_27145.
* CDP <=> CMP. ATP + CMP <=> ADP + CDP (R00512, EC 2.7.4.25). Catalysed by pantoate ligase / CMP/dCMP kinase: BZZ01_30785.
* dCTP <=> dUTP. dCTP + H2O <=> dUTP + Ammonia (R02325, EC 3.5.4.13). Catalysed by dCTP deaminase: BZZ01_18775.
* dUDP <=> dUMP. ATP + dUMP <=> ADP + dUDP (R02098, EC 2.7.4.9). Catalysed by dTMP kinase: BZZ01_21420.
* L-Serine <=> 5,10-Methylenetetrahydromethanopterin. L-Serine + 5,6,7,8-Tetrahydromethanopterin <=> 5,10-Methylenetetrahydromethanopterin + Glycine + H2O (R09099, EC 2.1.2.1). Catalysed by glycine hydroxymethyltransferase: glyA.
* N-Acetyl-D-glucosamine <=> N-Acetyl-D-mannosamine (R01207, EC 5.1.3.8). Catalysed by N-acylglucosamine 2-epimerase: BZZ01_22845.
* Uroporphyrinogen I <=> Coproporphyrinogen I. Uroporphyrinogen I <=> Coproporphyrinogen I + 4 CO2 (R04972, EC 4.1.1.37). Catalysed by uroporphyrinogen decarboxylase: BZZ01_00825, BZZ01_10340.
* Protoporphyrin <=> Magnesium protoporphyrin. ATP + Protoporphyrin + Magnesium cation + H2O <=> ADP + Orthophosphate + Magnesium protoporphyrin + 2 H+ (R03877, EC 6.6.1.1). Catalysed by magnesium chelatase subunit H: BZZ01_19270, BZZ01_22665; magnesium chelatase subunit I: BZZ01_05815.
* Magnesium protoporphyrin <=> Magnesium protoporphyrin monomethyl ester. S-Adenosyl-L-methionine + Magnesium protoporphyrin <=> S-Adenosyl-L-homocysteine + Magnesium protoporphyrin monomethyl ester (R04237, EC 2.1.1.11). Catalysed by magnesium-protoporphyrin O-methyltransferase: BZZ01_07625.
* Links NADPH + Magnesium protoporphyrin monomethyl ester and NADP+ + Divinylprotochlorophyllide. Magnesium protoporphyrin monomethyl ester + 3 NADPH + 3 H+ + 3 Oxygen <=> Divinylprotochlorophyllide + 3 NADP+ + 5 H2O (R10068, EC 1.14.13.81). Catalysed by magnesium-protoporphyrin IX monomethyl ester (oxidative) cyclase: BZZ01_00630, BZZ01_14365.
